A KEGG organism pathway
Organism: Helicobacter pylori oki154 (Prokaryotes > Bacteria > Campylobacterota > Helicobacter)
The steps and any description are KEGG's general ones. This genome's genes are matched to them by orthology.

## Reaction sequence 1
(1) Phosphoenolpyruvate + D-Erythrose 4-phosphate => 2-Dehydro-3-deoxy-D-arabino-heptonate 7-phosphate. Phosphoenolpyruvate + D-Erythrose 4-phosphate + H2O <=> 2-Dehydro-3-deoxy-D-arabino-heptonate 7-phosphate + Orthophosphate (R01826, EC 2.5.1.54). Catalysed by 3-deoxy-7-phosphoheptulonate synthase: HPOKI154_00740.
(2) 2-Dehydro-3-deoxy-D-arabino-heptonate 7-phosphate => 3-Dehydroquinate. 2-Dehydro-3-deoxy-D-arabino-heptonate 7-phosphate <=> 3-Dehydroquinate + Orthophosphate (R03083, EC 4.2.3.4). Catalysed by 3-dehydroquinate synthase: HPOKI154_01540.
(3) 3-Dehydroquinate => 3-Dehydroshikimate. 3-Dehydroquinate <=> 3-Dehydroshikimate + H2O (R03084, EC 4.2.1.10). Catalysed by 3-dehydroquinate dehydratase II: HPOKI154_02155.
(4) 3-Dehydroshikimate => Shikimate. Shikimate + NADP+ <=> 3-Dehydroshikimate + NADPH + H+ (R02413, EC 1.1.1.25). Catalysed by shikimate dehydrogenase: HPOKI154_06315.
(5) Shikimate => Shikimate 3-phosphate. ATP + Shikimate <=> ADP + Shikimate 3-phosphate (R02412, EC 2.7.1.71). Catalysed by shikimate kinase: HPOKI154_00865.
(6) Shikimate 3-phosphate => 5-O-(1-Carboxyvinyl)-3-phosphoshikimate. Phosphoenolpyruvate + Shikimate 3-phosphate <=> Orthophosphate + 5-O-(1-Carboxyvinyl)-3-phosphoshikimate (R03460, EC 2.5.1.19). Catalysed by 3-phosphoshikimate 1-carboxyvinyltransferase: HPOKI154_05230.
(7) 5-O-(1-Carboxyvinyl)-3-phosphoshikimate => Chorismate. 5-O-(1-Carboxyvinyl)-3-phosphoshikimate <=> Chorismate + Orthophosphate (R01714, EC 4.2.3.5). Catalysed by chorismate synthase: HPOKI154_03390.

## Reaction sequence 2
(1) Chorismate => Anthranilate. Chorismate + Ammonia <=> Anthranilate + Pyruvate + H2O (R00985, EC 4.1.3.27). Catalysed by anthranilate synthase component I: HPOKI154_06480; anthranilate synthase component II: HPOKI154_06475. Alternatively: Chorismate + L-Glutamine <=> Anthranilate + Pyruvate + L-Glutamate (R00986, EC 4.1.3.27). Catalysed by anthranilate synthase component I: HPOKI154_06480; anthranilate synthase component II: HPOKI154_06475.
(2) Anthranilate => N-(5-Phospho-D-ribosyl)anthranilate. N-(5-Phospho-D-ribosyl)anthranilate + Diphosphate <=> Anthranilate + 5-Phospho-alpha-D-ribose 1-diphosphate (R01073, EC 2.4.2.18). Catalysed by anthranilate phosphoribosyltransferase: HPOKI154_06470.
(3) N-(5-Phospho-D-ribosyl)anthranilate <=> 1-(2-Carboxyphenylamino)-1-deoxy-D-ribulose 5-phosphate (R03509, EC 5.3.1.24). Catalysed by indole-3-glycerol phosphate synthase / phosphoribosylanthranilate isomerase: HPOKI154_06465.
(4) 1-(2-Carboxyphenylamino)-1-deoxy-D-ribulose 5-phosphate => Indoleglycerol phosphate. 1-(2-Carboxyphenylamino)-1-deoxy-D-ribulose 5-phosphate <=> Indoleglycerol phosphate + CO2 + H2O (R03508, EC 4.1.1.48). Catalysed by indole-3-glycerol phosphate synthase: HPOKI154_01505; indole-3-glycerol phosphate synthase / phosphoribosylanthranilate isomerase: HPOKI154_06465.
(5) Indoleglycerol phosphate => L-Tryptophan. L-Serine + Indoleglycerol phosphate <=> L-Tryptophan + D-Glyceraldehyde 3-phosphate + H2O (R02722, EC 4.2.1.20). Catalysed by tryptophan synthase alpha chain: HPOKI154_06455; tryptophan synthase beta chain: HPOKI154_06460.

## Reaction sequence 3
(1) L-Aspartate => 4-Phospho-L-aspartate. ATP + L-Aspartate <=> ADP + 4-Phospho-L-aspartate (R00480, EC 2.7.2.4). Catalysed by aspartate kinase: HPOKI154_06185.
(2) 4-Phospho-L-aspartate => L-Aspartate 4-semialdehyde. L-Aspartate 4-semialdehyde + Orthophosphate + NADP+ <=> 4-Phospho-L-aspartate + NADPH + H+ (R02291, EC 1.2.1.11). Catalysed by aspartate-semialdehyde dehydrogenase: HPOKI154_05960.
(3) L-Aspartate 4-semialdehyde => L-Homoserine. L-Homoserine + NAD+ <=> L-Aspartate 4-semialdehyde + NADH + H+ (R01773, EC 1.1.1.3). Catalysed by homoserine dehydrogenase: HPOKI154_04195. Alternatively: L-Homoserine + NADP+ <=> L-Aspartate 4-semialdehyde + NADPH + H+ (R01775, EC 1.1.1.3). Catalysed by homoserine dehydrogenase: HPOKI154_04195.
(4) L-Homoserine => O-Phospho-L-homoserine. ATP + L-Homoserine <=> ADP + O-Phospho-L-homoserine (R01771, EC 2.7.1.39). Catalysed by homoserine kinase: HPOKI154_02100.
(5) O-Phospho-L-homoserine => L-Threonine. O-Phospho-L-homoserine + H2O <=> L-Threonine + Orthophosphate (R01466, EC 4.2.3.1). Catalysed by threonine synthase: HPOKI154_00575.

## Reaction sequence 4
(1) D-Fructose 6-phosphate + D-Glyceraldehyde 3-phosphate <=> D-Erythrose 4-phosphate + D-Xylulose 5-phosphate (R01067, EC 2.2.1.1). Catalysed by transketolase: HPOKI154_01905.
(2) D-Erythrose 4-phosphate + D-Fructose 6-phosphate <=> Sedoheptulose 7-phosphate + D-Glyceraldehyde 3-phosphate. Sedoheptulose 7-phosphate + D-Glyceraldehyde 3-phosphate <=> D-Erythrose 4-phosphate + D-Fructose 6-phosphate (R08575, EC 2.2.1.2). Catalysed by transaldolase: HPOKI154_07480.
(3) Sedoheptulose 7-phosphate + D-Glyceraldehyde 3-phosphate <=> D-Ribose 5-phosphate + D-Xylulose 5-phosphate (R01641, EC 2.2.1.1). Catalysed by transketolase: HPOKI154_01905.
(4) D-Xylulose 5-phosphate <=> D-Ribulose 5-phosphate. D-Ribulose 5-phosphate <=> D-Xylulose 5-phosphate (R01529, EC 5.1.3.1). Catalysed by ribulose-phosphate 3-epimerase: HPOKI154_07765.
(5) D-Ribulose 5-phosphate <=> D-Ribose 5-phosphate. D-Ribose 5-phosphate <=> D-Ribulose 5-phosphate (R01056, EC 5.3.1.6). Catalysed by ribose 5-phosphate isomerase B: HPOKI154_02945.

## Reaction sequence 5
(1) Oxaloacetate + Acetyl-CoA => Citrate. Citrate + CoA <=> Acetyl-CoA + H2O + Oxaloacetate (R00351, EC 2.3.3.1). Catalysed by citrate synthase: gltA (HPOKI154_07905).
(2) Citrate => Isocitrate. Citrate <=> cis-Aconitate + H2O (R01325, EC 4.2.1.3). Catalysed by aconitate hydratase 2 / 2-methylisocitrate dehydratase: HPOKI154_03965. Then: Isocitrate <=> cis-Aconitate + H2O (R01900, EC 4.2.1.3). Catalysed by aconitate hydratase 2 / 2-methylisocitrate dehydratase: HPOKI154_03965. Alternatively: Citrate <=> Isocitrate (R01324, EC 4.2.1.3). Catalysed by aconitate hydratase 2 / 2-methylisocitrate dehydratase: HPOKI154_03965.
(3) Isocitrate => 2-Oxoglutarate. Isocitrate + NADP+ <=> Oxalosuccinate + NADPH + H+ (R01899, EC 1.1.1.42). Catalysed by isocitrate dehydrogenase: HPOKI154_07900. Then: Oxalosuccinate <=> 2-Oxoglutarate + CO2 (R00268, EC 1.1.1.42). Catalysed by isocitrate dehydrogenase: HPOKI154_07900. Alternatively: Isocitrate + NADP+ <=> 2-Oxoglutarate + CO2 + NADPH + H+ (R00267, EC 1.1.1.42). Catalysed by isocitrate dehydrogenase: HPOKI154_07900.

## Reaction sequence 6
(1) L-Serine => O-Acetyl-L-serine. L-Serine + Acetyl-CoA <=> O-Acetyl-L-serine + CoA (R00586, EC 2.3.1.30). Catalysed by serine O-acetyltransferase: HPOKI154_06095.
(2) O-Acetyl-L-serine + Hydrogen sulfide => L-Cysteine. O-Acetyl-L-serine + Hydrogen sulfide <=> L-Cysteine + Acetate (R00897, EC 2.5.1.47). Catalysed by cysteine synthase: HPOKI154_00620.

## Reaction sequence 7 (genes listed for only part of it)
(1) L-Aspartate => 4-Phospho-L-aspartate. Reaction R00480 (HPOKI154_06185), as in step 1 of reaction sequence 3.
(2) 4-Phospho-L-aspartate => L-Aspartate 4-semialdehyde. Reaction R02291 (HPOKI154_05960), as in step 2 of reaction sequence 3.
(3) L-Aspartate 4-semialdehyde => (2S,4S)-4-Hydroxy-2,3,4,5-tetrahydrodipicolinate. L-Aspartate 4-semialdehyde + Pyruvate <=> (2S,4S)-4-Hydroxy-2,3,4,5-tetrahydrodipicolinate + H2O (R10147, EC 4.3.3.7). Catalysed by 4-hydroxy-tetrahydrodipicolinate synthase: HPOKI154_02280.
(4) (2S,4S)-4-Hydroxy-2,3,4,5-tetrahydrodipicolinate => 2,3,4,5-Tetrahydrodipicolinate. Reaction R04198 or R04199. No gene is listed for this step.
(5) 2,3,4,5-Tetrahydrodipicolinate => N-Succinyl-2-L-amino-6-oxoheptanedioate. Succinyl-CoA + 2,3,4,5-Tetrahydrodipicolinate + H2O <=> CoA + N-Succinyl-2-L-amino-6-oxoheptanedioate (R04365, EC 2.3.1.117). Catalysed by 2,3,4,5-tetrahydropyridine-2,6-dicarboxylate N-succinyltransferase: HPOKI154_03205.
(6) N-Succinyl-2-L-amino-6-oxoheptanedioate => N-Succinyl-LL-2,6-diaminoheptanedioate. Reaction R04475. No gene is listed for this step.
(7) N-Succinyl-LL-2,6-diaminoheptanedioate => LL-2,6-Diaminoheptanedioate. N-Succinyl-LL-2,6-diaminoheptanedioate + H2O <=> Succinate + LL-2,6-Diaminoheptanedioate (R02734, EC 3.5.1.18). Catalysed by succinyl-diaminopimelate desuccinylase: HPOKI154_01160.
(8) LL-2,6-Diaminoheptanedioate <=> meso-2,6-Diaminoheptanedioate (R02735, EC 5.1.1.7). Catalysed by diaminopimelate epimerase: HPOKI154_02905.
(9) meso-2,6-Diaminoheptanedioate => L-Lysine. meso-2,6-Diaminoheptanedioate <=> L-Lysine + CO2 (R00451, EC 4.1.1.20). Catalysed by diaminopimelate decarboxylase: HPOKI154_01575.

## Reaction sequence 8 (genes listed for only part of it)
(1) Glycerone phosphate <=> D-Glyceraldehyde 3-phosphate. D-Glyceraldehyde 3-phosphate <=> Glycerone phosphate (R01015, EC 5.3.1.1). Catalysed by triosephosphate isomerase (TIM): HPOKI154_01045.
(2) D-Glyceraldehyde 3-phosphate <=> 3-Phospho-D-glyceroyl phosphate. D-Glyceraldehyde 3-phosphate + Orthophosphate + NAD+ <=> 3-Phospho-D-glyceroyl phosphate + NADH + H+ (R01061, EC 1.2.1.12). Catalysed by glyceraldehyde 3-phosphate dehydrogenase (phosphorylating): HPOKI154_04680, HPOKI154_06815.
(3) 3-Phospho-D-glyceroyl phosphate <=> 3-Phospho-D-glycerate. ATP + 3-Phospho-D-glycerate <=> ADP + 3-Phospho-D-glyceroyl phosphate (R01512, EC 2.7.2.3). Catalysed by phosphoglycerate kinase: pgk (HPOKI154_06810).
(4) 3-Phospho-D-glycerate <=> 2-Phospho-D-glycerate. 2-Phospho-D-glycerate <=> 3-Phospho-D-glycerate (R01518, EC 5.4.2.12). Catalysed by 2,3-bisphosphoglycerate-independent phosphoglycerate mutase: HPOKI154_04950.
(5) 2-Phospho-D-glycerate <=> Phosphoenolpyruvate. 2-Phospho-D-glycerate <=> Phosphoenolpyruvate + H2O (R00658, EC 4.2.1.11). Catalysed by enolase 1/2/3: eno (HPOKI154_00850).
(6) Phosphoenolpyruvate => Pyruvate. Reaction R00200. No gene is listed for this step.

## Reaction sequence 9
(1) Chorismate <=> Prephenate (R01715, EC 5.4.99.5). Catalysed by chorismate mutase: HPOKI154_01580.
(2) Prephenate => 3-(4-Hydroxyphenyl)pyruvate. Prephenate + NAD+ <=> 3-(4-Hydroxyphenyl)pyruvate + CO2 + NADH + H+ (R01728, EC 1.3.1.12). Catalysed by prephenate dehydrogenase: HPOKI154_06965.
(3) 3-(4-Hydroxyphenyl)pyruvate => L-Tyrosine. L-Tyrosine + 2-Oxoglutarate <=> 3-(4-Hydroxyphenyl)pyruvate + L-Glutamate (R00734, EC 2.6.1.1). Catalysed by aspartate aminotransferase: HPOKI154_03425.

## Reaction sequence 10 (genes listed for only part of it)
(1) 3-Phospho-D-glycerate <=> 3-Phosphonooxypyruvate. 3-Phospho-D-glycerate + NAD+ <=> 3-Phosphonooxypyruvate + NADH + H+ (R01513, EC 1.1.1.95). Catalysed by D-3-phosphoglycerate dehydrogenase / 2-oxoglutarate reductase: HPOKI154_05250.
(2) 3-Phosphonooxypyruvate <=> O-Phospho-L-serine. Reaction R04173. No gene is listed for this step.
(3) O-Phospho-L-serine => L-Serine. O-Phospho-L-serine + H2O <=> L-Serine + Orthophosphate (R00582, EC 3.1.3.3). Catalysed by phosphoserine phosphatase: HPOKI154_03335.

## Further reactions
3-Methyl-2-oxobutanoic acid <=> L-Valine. L-Valine + 2-Oxoglutarate <=> 3-Methyl-2-oxobutanoic acid + L-Glutamate (R01214, EC 2.6.1.42). Catalysed by branched-chain amino acid aminotransferase: HPOKI154_07345.
(S)-3-Methyl-2-oxopentanoic acid <=> L-Isoleucine. L-Isoleucine + 2-Oxoglutarate <=> (S)-3-Methyl-2-oxopentanoic acid + L-Glutamate (R02199, EC 2.6.1.42). Catalysed by branched-chain amino acid aminotransferase: HPOKI154_07345.
L-Cystathionine => L-Homocysteine. L-Cystathionine + H2O <=> L-Homocysteine + Ammonia + Pyruvate (R01286, EC 4.4.1.13). Catalysed by cysteine-S-conjugate beta-lyase: HPOKI154_00615.
L-Methionine => S-Adenosyl-L-methionine. Orthophosphate + Diphosphate + S-Adenosyl-L-methionine <=> ATP + L-Methionine + H2O (R00177, EC 2.5.1.6). Catalysed by S-adenosylmethionine synthetase: HPOKI154_01060.
S-Ribosyl-L-homocysteine => L-Homocysteine. S-Ribosyl-L-homocysteine <=> (S)-4,5-Dihydroxypentane-2,3-dione + L-Homocysteine (R01291, EC 4.4.1.21). Catalysed by S-ribosylhomocysteine lyase: HPOKI154_00610.
L-Arginine => L-Ornithine + Urea. L-Arginine + H2O <=> L-Ornithine + Urea (R00551, EC 3.5.3.1). Catalysed by arginase: HPOKI154_07710.
D-Fructose 1,6-bisphosphate <=> D-Glyceraldehyde 3-phosphate. D-Fructose 1,6-bisphosphate <=> Glycerone phosphate + D-Glyceraldehyde 3-phosphate (R01068, EC 4.1.2.13). Catalysed by fructose-bisphosphate aldolase, class II: HPOKI154_00960.
(S)-1-Pyrroline-5-carboxylate => L-Proline. L-Proline + NADP+ <=> (S)-1-Pyrroline-5-carboxylate + NADPH + H+ (R01251, EC 1.5.1.2). Catalysed by pyrroline-5-carboxylate reductase: HPOKI154_05775.
Phenylpyruvate => L-Phenylalanine. L-Phenylalanine + 2-Oxoglutarate <=> Phenylpyruvate + L-Glutamate (R00694, EC 2.6.1.1). Catalysed by aspartate aminotransferase: HPOKI154_03425.
D-Ribose 5-phosphate => 5-Phospho-alpha-D-ribose 1-diphosphate. ATP + D-Ribose 5-phosphate <=> AMP + 5-Phospho-alpha-D-ribose 1-diphosphate (R01049, EC 2.7.6.1). Catalysed by ribose-phosphate pyrophosphokinase: HPOKI154_03765.
L-Aspartate <=> Oxaloacetate. L-Aspartate + 2-Oxoglutarate <=> Oxaloacetate + L-Glutamate (R00355, EC 2.6.1.1). Catalysed by aspartate aminotransferase: HPOKI154_03425.
L-Glutamate => L-Glutamine. ATP + L-Glutamate + Ammonia <=> ADP + Orthophosphate + L-Glutamine (R00253, EC 6.3.1.2). Catalysed by glutamine synthetase: glnA (HPOKI154_02780).
Glycine <=> L-Serine. 5,10-Methylenetetrahydrofolate + Glycine + H2O <=> Tetrahydrofolate + L-Serine (R00945, EC 2.1.2.1). Catalysed by glycine hydroxymethyltransferase: HPOKI154_00995.
(S)-1-Pyrroline-5-carboxylate => L-Proline. L-Proline + NAD+ <=> (S)-1-Pyrroline-5-carboxylate + NADH + H+ (R01248, EC 1.5.1.2). Catalysed by pyrroline-5-carboxylate reductase: HPOKI154_05775.
O-Phospho-L-serine => L-Cysteine. O-Phospho-L-serine + Hydrogen sulfide <=> L-Cysteine + Orthophosphate (R07274, EC 2.5.1.47). Catalysed by cysteine synthase: HPOKI154_00620.
L-Leucine <=> 4-Methyl-2-oxopentanoate. L-Leucine + 2-Oxoglutarate <=> 4-Methyl-2-oxopentanoate + L-Glutamate (R01090, EC 2.6.1.42). Catalysed by branched-chain amino acid aminotransferase: HPOKI154_07345.

This pathway is Biosynthesis of amino acids - Helicobacter pylori oki154.
KEGG pathway hpye01230
Class: Pathway map

## Modules complete in this genome
Cysteine biosynthesis, serine => cysteine (M00021)
Shikimate pathway, phosphoenolpyruvate + erythrose-4P => chorismate (M00022)
Tryptophan biosynthesis, chorismate => tryptophan (M00023)
Citrate cycle, first carbon oxidation, oxaloacetate => 2-oxoglutarate (M00010)
PRPP biosynthesis, ribose-5P => PRPP (M00005)
Pentose phosphate pathway, non-oxidative phase, fructose-6P => ribose-5P (M00007)
Threonine biosynthesis, aspartate => homoserine => threonine (M00018)
